De Novo Triacylglycerol Biosynthesis TG(16:0/20:4(5Z,8Z,11Z,14Z)/20:5(5Z,8Z,11Z,14Z,17Z)) (SMP0018017, PW018892)

Organism: Homo sapiens
Category: Metabolic

Summary
A triglyceride (TG, triacylglycerol, TAG, or triacylglyceride) is an ester derived from glycerol and three fatty acids. Triglycerides are the main constituents of body fat in humans and other animals, as well as vegetable fat. They are also present in the blood to enable the bidirectional transference of adipose fat and blood glucose from the liver, and are a major component of human skin oils. (Wikipedia) De novo biosynthesis of triglycerides is also known as the phosphatidic acid pathway, and it is mainly associated with the liver and adipose tissue. All membrane-localized enzymes are coloured dark green in the image. First, dihydroxyacetone phosphate (or glycerone phosphate) from glycolysis is used by the cytosolic enzyme glycerol-3-phosphate dehydrogenase [NAD(+)] to synthesize sn-glycerol 3-phosphate. Second, the mitochondrial outer membrane enzyme glycerol-3-phosphate acyltransferase esterifies an acyl-group to the sn-1 position of sn-glycerol 3-phosphate to form 1-acyl-sn-glycerol 3-phosphate (lysophosphatidic acid or LPA). The next three steps are localized to the endoplasmic reticulum membrane. The enzyme 1-acyl-sn-glycerol-3-phosphate acyltransferase converts LPA into phosphatidic acid (1,2-diacyl-sn-glycerol 3-phosphate) by esterifying an acyl-group to the sn-2 position of the glycerol backbone. Next, magnesium-dependent phosphatidate phosphatase catalyzes the conversion of phosphatidic acid into diacylglycerol. Last, the enzyme diacylglycerol O-acyltransferase synthesizes triacylglycerol from diacylglycerol and a fatty acyl-CoA.

Proteins
1-acyl-sn-glycerol-3-phosphate acyltransferase alpha (AGPAT1, Q99943); Diacylglycerol O-acyltransferase 1 (DGAT1, O75907); Glycerol-3-phosphate acyltransferase 1, mitochondrial (GPAM, Q9HCL2); Glycerol-3-phosphate dehydrogenase [NAD(+)], cytoplasmic (GPD1, P21695); Phosphatidate phosphatase LPIN1 (LPIN1, Q14693)

Metabolites
Arachidonyl-CoA; Coenzyme A; DG(16:0/20:4(5Z,8Z,11Z,14Z)/0:0); Dihydroxyacetone phosphate; Eicosapentaenoyl-CoA; Glycerol 3-phosphate; Hydrogen Ion; LPA(16:0/0:0); NAD; NADH; PA(16:0/20:4(5Z,8Z,11Z,14Z)); Palmityl-CoA; Phosphate; TG(16:0/20:4(5Z,8Z,11Z,14Z)/20:5(5Z,8Z,11Z,14Z,17Z)); Water

Reactions
1. NADH + Dihydroxyacetone phosphate + Hydrogen Ion => NAD + Glycerol 3-phosphate; catalysed by Glycerol-3-phosphate dehydrogenase [NAD(+)], cytoplasmic (GPD1)
2. Palmityl-CoA + Glycerol 3-phosphate => Coenzyme A + LPA(16:0/0:0); catalysed by Glycerol-3-phosphate acyltransferase 1, mitochondrial (GPAM)
3. Arachidonyl-CoA + LPA(16:0/0:0) => Coenzyme A + PA(16:0/20:4(5Z,8Z,11Z,14Z)); catalysed by 1-acyl-sn-glycerol-3-phosphate acyltransferase alpha (AGPAT1)
4. Water + PA(16:0/20:4(5Z,8Z,11Z,14Z)) => DG(16:0/20:4(5Z,8Z,11Z,14Z)/0:0) + Phosphate; catalysed by Phosphatidate phosphatase LPIN1 (LPIN1)
5. Eicosapentaenoyl-CoA + DG(16:0/20:4(5Z,8Z,11Z,14Z)/0:0) => TG(16:0/20:4(5Z,8Z,11Z,14Z)/20:5(5Z,8Z,11Z,14Z,17Z)) + Coenzyme A; catalysed by Diacylglycerol O-acyltransferase 1 (DGAT1)

Linked pathways
Glycolysis via Dihydroxyacetone phosphate

References
PMID 18238778, PMID 21873652, PMID 16214399, PMID 8944226, PMID 24549054, PMID 7772607, PMID 14702039, PMID 17974005